Cardiolipin Biosynthesis CL(10:0/10:0/24:1(9Z)/26:1(9Z)) (PW003724)

Organism: Saccharomyces cerevisiae S288C
Source: YMDB

Proteins:
Probable 1-acyl-sn-glycerol-3-phosphate acyltransferase (SLC1, YDL052C, P33333); Glycerol-3-phosphate O-acyltransferase 1 (GPT1, YBL011W, P32784); Glycerol-3-phosphate O-acyltransferase 2 (GPT2, YKR067W, P36148); Lysophospholipid acyltransferase (ALE1, YOR175C, Q08548); CDP-diacylglycerol--glycerol-3-phosphate 3-phosphatidyltransferase (PGS1, YCL004W, P25578); Phosphatidate cytidylyltransferase (CDS1, YBR029C, P38221); Cardiolipin synthase (CRD1, YDL142C, Q07560); Lipase 5 (TGL5, YOR081C, Q12043); Lipase 4 (TGL4, YKR089C, P36165); Phosphatidylglycerophosphatase GEP4, mitochondrial (GEP4, YHR100C, P38812); Taz1p (N1NWI7); Cld1p (N1P9W4); Mitochondrial distribution and morphology protein 35 (MDM35, YKL053C-A, O60200); Mitochondrial distribution and morphology protein 10 (MDM10, YAL010C, P18409); Maintenance of mitochondrial morphology protein 1 (MMM1, YLL006W, P41800); Mitochondrial distribution and morphology protein 34 (MDM34, YGL219C, P53083); Phosphatidate cytidylyltransferase, mitochondrial (TAM41, YGR046W, P53230); Protein UPS1, mitochondrial (UPS1, YLR193C, Q05776); Lysophosphatidic acid:oleoyl-CoA acyltransferase 1 (LOA1, YPR139C, Q06508); Mitochondrial distribution and morphology protein 12 (MDM12, YOL009C, Q92328)

Metabolites:
Coenzyme A; Glycerol 3-phosphate; Pyrophosphate; LPA(16:0/0:0); Cytidine triphosphate; Palmityl-CoA; Dihydroxyacetone phosphate; Cytidine monophosphate; NADPH; NADP; hexadec-2-enoyl-CoA; palmitoyl-CoA; hydron; water; phosphate; PA(16:0/16:1(9Z)); CL(10:0/10:0/24:1(9Z)/26:1(9Z)); 1-MLCL(0:0/16:0/16:0/16:0); 2-MLCL(16:0/16:0/16:0/0:0); CDP-DG(10:0/10:0); CDP-DG(24:1(9Z)/26:1(9Z)); PA(10:0/10:0); Glycerone phosphate; PG(10:0/10:0); PGP(10:0/10:0)

Reactions of these enzymes among the pathway's metabolites:
1. PA(10:0/10:0) + Hydrogen Ion + Cytidine triphosphate => Pyrophosphate + CDP-DG(10:0/10:0); enzyme: Phosphatidate cytidylyltransferase (CDS1), Phosphatidate cytidylyltransferase, mitochondrial (TAM41)
2. CDP-DG(10:0/10:0) + Glycerol 3-phosphate => PGP(10:0/10:0) + hydron + Cytidine monophosphate; enzyme: CDP-diacylglycerol--glycerol-3-phosphate 3-phosphatidyltransferase (PGS1)
3. PGP(10:0/10:0) + water => phosphate + PG(10:0/10:0); enzyme: Phosphatidylglycerophosphatase GEP4, mitochondrial (GEP4)
4. PG(10:0/10:0) + CDP-DG(24:1(9Z)/26:1(9Z)) => Cytidine monophosphate + Hydrogen Ion + CL(10:0/10:0/24:1(9Z)/26:1(9Z)); enzyme: Cardiolipin synthase (CRD1)
5. CL(10:0/10:0/24:1(9Z)/26:1(9Z)) => 1-MLCL(0:0/16:0/16:0/16:0); enzyme: Cld1p (N1P9W4)
6. 2-MLCL(16:0/16:0/16:0/0:0) => CL(10:0/10:0/24:1(9Z)/26:1(9Z)); enzyme: Taz1p (N1NWI7)